One subsystem of Lactobacillus brevis strain TMW 1.2113 (Tjmoutinho/Lactobacillus), a genome-scale metabolic model of Levilactobacillus brevis: 3 reactions.
The model file names no subsystems; reactions are grouped by the subsystem or pathway that their identifiers have in BiGG, VMH, KEGG or MetaCyc, so a group may be only a fragment of its pathway.

1. rxn03012, EC 3.5.99.-
   L-2-Amino-6-oxopimelate -> H2O + H+ + tetrahydrodipicolinate  (cytosol)

2. UDP-N-acetylmuramoyl-L-alanyl-D-glutamate:(L)-meso-2,6-diaminoheptanedioate gamma-ligase (ADP-forming), EC 6.3.2.13
   ATP + meso-2,6-Diaminopimelate + UDP-N-acetylmuramoyl-L-alanyl-D-glutamate -> ADP + Phosphate + H+ + UDP-N-acetylmuramoyl-L-alanyl-D-gamma-glutamyl-meso-2-6-diaminopimelate  (cytosol)

3. UDP-N-acetylmuramoyl-L-alanyl-D-glutamyl-meso-2,6-diaminoheptanedioate:D-alanyl-D-alanine ligase(ADP-forming), EC 6.3.2.10, 6.3.2.15
   ATP + Ala-Ala + UDP-N-acetylmuramoyl-L-alanyl-D-gamma-glutamyl-meso-2-6-diaminopimelate -> ADP + Phosphate + H+ + UDP-N-acetylmuramoyl-L-alanyl-D-glutamyl-6-carboxy-L-lysyl-D-alanyl- D-alanine  (cytosol)

Subsystem: Lysine biosynthesis